2702.107 (emmamglass/Gardnerella_Pangenome): Glycine, serine and threonine metabolism
Organism: Gardnerella vaginalis
11 reactions and 12 genes.
The model file names no subsystems; reactions are grouped by the subsystem or pathway that their identifiers have in BiGG, VMH, KEGG or MetaCyc, so a group may be only a fragment of its pathway.
Identifiers like gvh:HMPREF9231_0776 are KEGG genes, often of other species, which seem to stand in for this genome's matching genes.

reaction | equation | compartment | EC | gene rule | PMID
L-O-Phosphoserine phosphohydrolase | H2O + phosphoserine → Phosphate + L-Serine | cytosol | 3.1.3.3 | gvh:HMPREF9231_0776 | -
L-Serine Ammonia-Lyase | L-Serine → NH3 + Pyruvate | cytosol | 4.2.1.13, 4.3.1.17, 4.3.1.19 | gvg:HMPREF0421_20456 | -
L-Serine Hydro-Lyase (Adding Homocysteine; L-Cystathionine-Forming) | L-Serine + Homocysteine ⇌ (2R)-2-azaniumyl-4-{[(2R)-2-azaniumyl-2-carboxylatoethyl]sulfanyl}butanoate + H2O | cytosol | 4.2.1.22 | - | -
ATP:L-homoserine O-phosphotransferase | L-Homoserine + ATP → O-Phospho-L-homoserine + ADP + H+ | cytosol | 2.7.1.39 | gvg:HMPREF0421_20507 or gvg:HMPREF0421_20316 | -
O-Phospho-L-homoserine phospho-lyase (adding water) | H2O + O-Phospho-L-homoserine → L-Threonine + Phosphate | cytosol | 4.2.3.1, 4.2.99.2 | gvh:HMPREF9231_0704 | -
Aspartate Kinase | ATP + L-Aspartate ⇌ 4-Phospho-L-aspartate + ADP | cytosol | 2.7.2.4 | gvg:HMPREF0421_20042 or blo:BL0493 | -
Aspartate-Semialdehyde Dehydrogenase | NADPH + H+ + 4-Phospho-L-aspartate ⇌ L-Aspartate4-semialdehyde + NADP + Phosphate | cytosol | 1.2.1.11 | gvg:HMPREF0421_20040 or kci:CKCE_0405 | -
Homoserine Dehydrogenase | NAD + L-Homoserine ⇌ NADH + H+ + L-Aspartate4-semialdehyde | cytosol | 1.1.1.3 | gvg:HMPREF0421_20315 | -
Homoserine Dehydrogenase | NADP + L-Homoserine ⇌ NADPH + H+ + L-Aspartate4-semialdehyde | cytosol | 1.1.1.3 | gvg:HMPREF0421_20315 | -
R09800 | Ectoine + H2O ⇌ (2S)-2-acetamido-4-aminobutanoate | cytosol | 3.5.4.44 | rsq:Rsph17025_3177 | -
Creatine amidinohydrolase | Creatine + H2O → Urea + Sarcosine | cytosol | 3.5.3.3 | bph:Bphy_6284 | -